ICLAU Benito-Vaquerizo (cobra) (asuazos/Tesis_DIB): genome-scale metabolic model of an organism or community that the file does not name
File ICLAU Benito-Vaquerizo (cobra).xml in the GitHub repository asuazos/Tesis_DIB.

The model has 1185 reactions, 1145 metabolites and 790 genes. Metabolites by compartment: cytosol_auto 944, extracellular 201.
The model file names no subsystems; reactions are grouped by the subsystem or pathway that their identifiers have in BiGG, VMH, KEGG or MetaCyc, so a group may be only a fragment of its pathway.

Subsystems (reactions, genes):
- Reactions with no subsystem: 341, 138
- Transport: 178, 197
- Exchange and demand reactions: 136, 0
- Purine metabolism: 45, 53
- Pyrimidine metabolism: 44, 38
- Porphyrin and chlorophyll metabolism: 28, 18
- Arginine and proline metabolism: 20, 18
- Glycine, serine and threonine metabolism: 20, 37
- Phenylalanine, tyrosine and tryptophan biosynthesis: 19, 20
- Glycolysis / Gluconeogenesis: 17, 24
- Fatty acid biosynthesis: 17, 11
- Cysteine and methionine metabolism: 16, 18
- Histidine metabolism: 16, 18
- Folate biosynthesis: 13, 9
- Alanine, aspartate and glutamate metabolism: 12, 31
- Terpenoid backbone biosynthesis: 12, 10
- Pantothenate and CoA biosynthesis: 11, 14
- Nicotinate and nicotinamide metabolism: 11, 9
- Lysine biosynthesis: 11, 9
- Pentose phosphate pathway: 11, 15
- Amino sugar and nucleotide sugar metabolism: 10, 12
- Ubiquinone and other terpenoid-quinone biosynthesis: 10, 2
- Valine, leucine and isoleucine biosynthesis: 10, 10
- Riboflavin metabolism: 9, 5
- Pentose and glucuronate interconversions: 9, 11
- One carbon pool by folate: 9, 8
- Thiamine metabolism: 8, 12
- Fructose and mannose metabolism: 8, 10
- Citrate cycle (TCA cycle): 7, 21
- Peptidoglycan biosynthesis: 6, 3
- Glyoxylate and dicarboxylate metabolism: 6, 6
- Pyruvate metabolism: 6, 14
- Fatty acid elongation: 6, 1
- Nitrogen metabolism: 5, 7
- Methane metabolism: 5, 16
- Propanoate metabolism: 5, 7
- Streptomycin biosynthesis: 5, 9
- Vitamin B6 metabolism: 5, 8
- C5-Branched dibasic acid metabolism: 4, 3
- Valine, leucine and isoleucine degradation: 4, 4
- Butanoate metabolism: 4, 5
- D-Glutamine and D-glutamate metabolism: 3, 3
- Galactose metabolism: 3, 6
- Lysine degradation: 3, 3
- Glycerophospholipid metabolism: 3, 1
- Phenylalanine metabolism: 2, 7
- Taurine and hypotaurine metabolism: 2, 2
- D-Alanine metabolism: 2, 2
- Carbon fixation pathways in prokaryotes: 2, 10
- superpathway of chorismate metabolism: 2, 1
- Glutathione metabolism: 2, 5
- Sulfur metabolism: 2, 0
- Glycerolipid metabolism: 2, 8
- Carbon fixation in photosynthetic organisms: 2, 6
- Benzoate degradation: 2, 4
- Ascorbate and aldarate metabolism: 2, 1
- Biosynthesis of siderophore group nonribosomal peptides: 2, 3
- long-chain fatty acid activation: 2, 1
- (aminomethyl)phosphonate degradation: 1, 1
- Fatty Acid Degradation: 1, 1
- L-leucine degradation I: 1, 0
- sedoheptulose bisphosphate bypass: 1, 2
- Synthesis and degradation of ketone bodies: 1, 1
- L-lysine biosynthesis I: 1, 0
- Tropane, piperidine and pyridine alkaloid biosynthesis: 1, 0
- beta-Alanine metabolism: 1, 0
- L-isoleucine degradation I: 1, 0
- Biotin metabolism: 1, 1
- Selenocompound metabolism: 1, 1
- aminopropanol phosphate biosynthesis II: 1, 0
- Cyanoamino acid metabolism: 1, 1
- rubber biosynthesis: 1, 2
- poly(ribitol phosphate) wall teichoic acid biosynthesis I (B. subtilis): 1, 1
- Naphthalene degradation: 1, 2
- ophiobolin F biosynthesis: 1, 2
- glycerol degradation I: 1, 1
- molybdenum cofactor biosynthesis: 1, 1
- S-adenosyl-L-methionine cycle I: 1, 1
- Lipoic acid metabolism: 1, 2
- enterobacterial common antigen biosynthesis: 1, 1
- superpathway of histidine, purine, and pyrimidine biosynthesis: 1, 2
- mixed acid fermentation: 1, 0
- superpathway of methylglyoxal degradation: 1, 1
- aerobic respiration I (cytochrome c): 1, 4
- ATP biosynthesis: 1, 5
- superpathway of phospholipid biosynthesis I (bacteria): 1, 1

Biomass reaction Biomass2: 0.0432 biomass carbohydrate component + 0.026 biomass dna component + 0.076 biomass lipid dna component + 0.1008 biomass peptidoglycan component + 0.5284 biomass protein component + 0.0655 biomass rna component + 0.0495 biomass solute pool component + 0.1106 biomass teichoic acid component <=> BIOMASS